Fatty Acid Degradation in an organism or community that the file does not name
Subsystem of LF_bin_3_pep (JianfengLiu1/Biohydrogen_GEMs_iMeta), a genome-scale metabolic model of an organism or community that the file does not name. It holds 5 reactions and 3 genes.
The model file names no subsystems; reactions are grouped by the subsystem or pathway that their identifiers have in BiGG, VMH, KEGG or MetaCyc, so a group may be only a fragment of its pathway.

- Crotonoyl-CoA + H+ + Nicotinamide adenine dinucleotide - reduced => Butanoyl-CoA + Nicotinamide adenine dinucleotide in the cytosol. Acyl-CoA dehydrogenase (butanoyl-CoA) (EC 1.3.1.44, 1.3.1.9, 1.3.99.2), encoded by LF_bin_3_GM000290 or LF_bin_3_GM001632. KEGG R01171; MetaNetX MNXR95305.
- H+ + Trans-Hex-2-enoyl-CoA + Nicotinamide adenine dinucleotide - reduced <=> Hexanoyl-CoA (n-C6:0CoA) + Nicotinamide adenine dinucleotide in the cytosol. Acyl-CoA dehydrogenase (hexanoyl-CoA) (EC 1.3.1.44), encoded by LF_bin_3_GM001632. MetaNetX MNXR95308.
- Nicotinamide adenine dinucleotide + Octanoyl-CoA (n-C8:0CoA) <=> H+ + Nicotinamide adenine dinucleotide - reduced + Trans-Oct-2-enoyl-CoA in the cytosol. Acyl-CoA dehydrogenase (octanoyl-CoA) (EC 1.3.99.3), encoded by LF_bin_3_GM001632. MetaNetX MNXR95310.
- ATP + Coenzyme A + Tetradecanoate (n-C14:0) => AMP + Diphosphate + Tetradecanoyl-CoA (n-C14:0CoA) in the cytosol. Fatty acid  CoA ligase  tetradecanoate, encoded by LF_bin_3_GM000141. MetaNetX MNXR99145.
- Nicotinamide adenine dinucleotide + Tetradecanoyl-CoA (n-C14:0CoA) <=> H+ + Nicotinamide adenine dinucleotide - reduced + Trans-Tetradec-2-enoyl-CoA in the cytosol. Acyl-CoA dehydrogenase (tetradecanoyl-CoA) (EC 1.3.99.3), encoded by LF_bin_3_GM001632. MetaNetX MNXR95315.